# Butanoate metabolism - Bifidobacterium adolescentis 22L
KEGG pathway badl00650
Organism: Bifidobacterium adolescentis 22L (Prokaryotes > Bacteria > Actinomycetota > Bifidobacterium)
Genes are placed on KEGG's reference pathway by orthology. The organism may not use every step.
Class: Metabolism > Carbohydrate metabolism

[Reactions]
* L-Glutamate => 4-Aminobutanoate. L-Glutamate <=> 4-Aminobutanoate + CO2 (R00261, EC 4.1.1.15). Catalysed by glutamate decarboxylase: BADO_1434.
* Succinate <=> Fumarate. Quinone + Succinate <=> Hydroquinone + Fumarate (R02164, EC 1.3.5.1). Catalysed by succinate dehydrogenase flavoprotein subunit: BADO_0606; succinate dehydrogenase iron-sulfur subunit: BADO_0605.
* Pyruvate => Acetyl-CoA. Acetyl-CoA + Formate <=> CoA + Pyruvate (R00212, EC 2.3.1.54). Catalysed by formate C-acetyltransferase: BADO_1044.
* Pyruvate => (S)-2-Acetolactate. (S)-2-Acetolactate + CO2 <=> 2 Pyruvate (R00226, EC 2.2.1.6). Catalysed by acetolactate synthase I/II/III large subunit: BADO_0229; acetolactate synthase I/III small subunit: BADO_0228.
* Butanal => Butanoyl-CoA. Butanal + CoA + NAD+ <=> Butanoyl-CoA + NADH + H+ (R01172, EC 1.2.1.10). Catalysed by acetaldehyde dehydrogenase / alcohol dehydrogenase: BADO_0326.
